One subsystem of bin.2 (chinnyy/Gapseq_sponge_MAGs), a genome-scale metabolic model of an organism or community that the file does not name: 44 reactions and 3 genes.

1. Butyryl-[acyl-carrier protein]:malonyl-CoA C-acyltransferase(decarboxylating, oxoacyl- and enoyl-reducing), EC 1.3.1.9
   H+ + NADH + But-2-enoyl-[acyl-carrier protein] => NAD + Butyryl-ACP  (cytosol)
   Genes: contig_16_231438_232364

2. butyryl-[acyl-carrier protein]:malonyl-[acyl-carrier-protein] C-acyltransferase (decarboxylating), EC 2.3.1.179, 2.3.1.41
   H+ + Butyryl-ACP + Malonyl-acyl-carrierprotein- => CO2 + 3-Oxohexanoyl-[acp] + ACP  (cytosol)
   Genes: contig_16_1865657_1864572

3. (3R)-3-Hydroxyhexanoyl-[acyl-carrier-protein]:NADP+ oxidoreductase, EC 1.1.1.100
   NADP + D-3-Hydroxyhexanoyl-[acp] <=> H+ + NADPH + 3-Oxohexanoyl-[acp]  (cytosol)
   Genes: contig_16_1866561_1865902

4. Tetradecanoyl-[acyl-carrier protein]:malonyl-CoA C-acyltransferase(decarboxylating, oxoacyl- and enoyl-reducing), EC 1.3.1.9
   H+ + NADH + (2E)-Tetradecenoyl-[acp] => NAD + Myristoyl-ACP  (cytosol)
   Genes: contig_16_231438_232364

5. Tetradecanoyl-[acyl-carrier protein]:malonyl-[acyl-carrier-protein] C-acyltransferase (decarboxylating), EC 2.3.1.179, 2.3.1.41
   H+ + Myristoyl-ACP + Malonyl-acyl-carrierprotein- => CO2 + 3-oxohexadecanoyl-acp + ACP  (cytosol)
   Genes: contig_16_1865657_1864572

6. (3R)-3-Hydroxypalmitoyl-[acyl-carrier-protein]:NADP+ oxidoreductase, EC 1.1.1.100
   NADP + R-3-hydroxypalmitoyl-acyl-carrierprotein- <=> H+ + NADPH + 3-oxohexadecanoyl-acp  (cytosol)
   Genes: contig_16_1866561_1865902

7. Dodecanoyl-[acyl-carrier protein]:malonyl-CoA C-acyltransferase(decarboxylating, oxoacyl- and enoyl-reducing), EC 1.3.1.9
   H+ + NADH + (2E)-Dodecenoyl-[acp] => NAD + Dodecanoyl-ACP  (cytosol)
   Genes: contig_16_231438_232364

8. dodecanoyl-[acyl-carrier-protein]:malonyl-[acyl-carrier-protein] C-acyltransferase (decarboxylating), EC 2.3.1.179, 2.3.1.41
   H+ + Dodecanoyl-ACP + Malonyl-acyl-carrierprotein- => CO2 + 3-oxotetradecanoyl-acp + ACP  (cytosol)
   Genes: contig_16_1865657_1864572

9. (3R)-3-Hydroxytetradecanoyl-[acyl-carrier-protein]:NADP+ oxidoreductase, EC 1.1.1.100
   NADP + HMA <=> H+ + NADPH + 3-oxotetradecanoyl-acp  (cytosol)
   Genes: contig_16_1866561_1865902

10. Octanoyl-[acyl-carrier protein]:malonyl-CoA C-acyltransferase(decarboxylating, oxoacyl- and enoyl-reducing), EC 1.3.1.9
   H+ + NADH + (2E)-Octenoyl-[acp] => NAD + Octanoyl-ACP  (cytosol)
   Genes: contig_16_231438_232364

11. Octanoyl-[acyl-carrier protein]:malonyl-[acyl-carrier-protein] C-acyltransferase (decarboxylating), EC 2.3.1.179, 2.3.1.41
   H+ + Octanoyl-ACP + Malonyl-acyl-carrierprotein- => CO2 + 3-oxodecanoyl-acp + ACP  (cytosol)
   Genes: contig_16_1865657_1864572

12. (3R)-3-Hydroxydecanoyl-[acyl-carrier-protein]:NADP+ oxidoreductase, EC 1.1.1.100
   H+ + NADPH + 3-oxodecanoyl-acp => NADP + (R)-3-Hydroxydecanoyl-[acyl-carrier protein]  (cytosol)
   Genes: contig_16_1866561_1865902

13. Hexanoyl-[acyl-carrier protein]:malonyl-CoA C-acyltransferase(decarboxylating, oxoacyl- and enoyl-reducing), EC 1.3.1.9
   H+ + NADH + (2E)-Hexenoyl-[acp] => NAD + Hexanoyl-ACP  (cytosol)
   Genes: contig_16_231438_232364

14. hexanoyl-[acyl-carrier protein]:malonyl-[acyl-carrier-protein] C-acyltransferase (decarboxylating), EC 2.3.1.179, 2.3.1.41
   H+ + Hexanoyl-ACP + Malonyl-acyl-carrierprotein- => CO2 + 3-oxooctanoyl-acp + ACP  (cytosol)
   Genes: contig_16_1865657_1864572

15. (3R)-3-Hydroxyoctanoyl-[acyl-carrier-protein]:NADP+ oxidoreductase, EC 1.1.1.100
   NADP + (R)-3-Hydroxyoctanoyl-[acyl-carrier protein] <=> H+ + NADPH + 3-oxooctanoyl-acp  (cytosol)
   Genes: contig_16_1866561_1865902

16. Decanoyl-[acyl-carrier protein]:malonyl-CoA C-acyltransferase(decarboxylating, oxoacyl- and enoyl-reducing), EC 1.3.1.9
   H+ + NADH + (2E)-Decenoyl-[acp] => NAD + Decanoyl-ACP  (cytosol)
   Genes: contig_16_231438_232364

17. Decanoyl-[acyl-carrier protein]:malonyl-[acyl-carrier-protein] C-acyltransferase (decarboxylating), EC 2.3.1.179, 2.3.1.41
   H+ + Decanoyl-ACP + Malonyl-acyl-carrierprotein- => CO2 + 3-oxododecanoyl-acp + ACP  (cytosol)
   Genes: contig_16_1865657_1864572

18. (3R)-3-Hydroxydodecanoyl-[acyl-carrier-protein]:NADP+ oxidoreductase, EC 1.1.1.100
   NADP + D-3-Hydroxydodecanoyl-[acp] <=> H+ + NADPH + 3-oxododecanoyl-acp  (cytosol)
   Genes: contig_16_1866561_1865902

19. Hexadecanoyl-[acyl-carrier protein]:malonyl-CoA C-acyltransferase(decarboxylating, oxoacyl- and enoyl-reducing), EC 1.3.1.9
   H+ + NADH + (2E)-Hexadecenoyl-[acp] => NAD + hexadecanoyl-acp  (cytosol)
   Genes: contig_16_231438_232364

20. (3R)-3-Hydroxybutanoyl-[acyl-carrier protein]:NADP+ oxidoreductase, EC 1.1.1.100
   NADP + (R)-3-Hydroxybutanoyl-[acyl-carrier protein] <=> H+ + NADPH + Acetoacetyl-ACP  (cytosol)
   Genes: contig_16_1866561_1865902

21. acyl-[acyl-carrier-protein]:NAD+ oxidoreductase, EC 1.3.1.9
   H+ + NADH + trans-2,3-Dehydroacyl-[acyl-carrier protein] => NAD + Acyl-[acyl-carrier protein]  (cytosol)
   Genes: contig_16_231438_232364

22. rxn07579, EC 1.3.1.9
   H+ + NADH + (2E)-Octadecenoyl-[acp] => NAD + Stearoyl-[acyl-carrier protein]  (cytosol)
   Genes: contig_16_231438_232364

23. 3-oxoacyl-[acyl-carrier-protein] synthase (n-C12:1), EC 2.3.1.179, 2.3.1.41
   H+ + Malonyl-acyl-carrierprotein- + cis-dec-3-enoyl-[acyl-carrier protein] => CO2 + ACP + 3-oxo-cis-dodec-5-enoyl-[acyl-carrier protein]  (cytosol)
   Genes: contig_16_1865657_1864572

24. 3-oxoacyl-[acyl-carrier-protein] reductase (n-C12:1), EC 1.1.1.100
   H+ + NADPH + 3-oxo-cis-dodec-5-enoyl-[acyl-carrier protein] <=> NADP + (R)-3-hydroxy-cis-dodec-5-enoyl-[acyl-carrier protein]  (cytosol)
   Genes: contig_16_1866561_1865902

25. enoyl-[acyl-carrier-protein] reductase (NADH) (n-C12:1), EC 1.3.1.9
   H+ + NADH + trans-3-cis-5-dodecenoyl-[acyl-carrier protein] <=> NAD + cis-dodec-5-enoyl-[acyl-carrier protein]  (cytosol)
   Genes: contig_16_231438_232364

26. 3-oxoacyl-[acyl-carrier-protein] synthase (n-C14:1), EC 2.3.1.179, 2.3.1.41
   H+ + Malonyl-acyl-carrierprotein- + cis-dodec-5-enoyl-[acyl-carrier protein] => CO2 + ACP + 3-oxo-cis-myristol-7-eoyl-[acyl-carrier protein]  (cytosol)
   Genes: contig_16_1865657_1864572

27. 3-oxoacyl-[acyl-carrier-protein] reductase (n-C14:1), EC 1.1.1.100
   H+ + NADPH + 3-oxo-cis-myristol-7-eoyl-[acyl-carrier protein] <=> NADP + (R)-3-hydroxy-cis-myristol-7-eoyl-[acyl-carrier protein]  (cytosol)
   Genes: contig_16_1866561_1865902

28. enoyl-[acyl-carrier-protein] reductase (NADH) (n-C14:1), EC 1.3.1.9
   H+ + NADH + trans-3-cis-7-myristoleoyl-[acyl-carrier protein] <=> NAD + Tetradecenoyl-ACP  (cytosol)
   Genes: contig_16_231438_232364

29. 3-oxoacyl-[acyl-carrier-protein] synthase (n-C16:1), EC 2.3.1.179, 2.3.1.41
   H+ + Malonyl-acyl-carrierprotein- + Tetradecenoyl-ACP => CO2 + ACP + 3-oxo-cis-palm-9-eoyl-[acyl-carrier protein]  (cytosol)
   Genes: contig_16_1865657_1864572

30. 3-oxoacyl-[acyl-carrier-protein] reductase (n-C16:1), EC 1.1.1.100
   H+ + NADPH + 3-oxo-cis-palm-9-eoyl-[acyl-carrier protein] <=> NADP + (R)-3-hydroxy-cis-palm-9-eoyl-[acyl-carrier protein]  (cytosol)
   Genes: contig_16_1866561_1865902

31. trans hexadecenoyl-[acp] reductase, EC 1.3.1.9
   H+ + NADH + (2E)-Hexadecenoyl-[acp] => NAD + Palmitoyl-ACP  (cytosol)
   Genes: contig_16_231438_232364

32. 3-oxoacyl-[acyl-carrier-protein] synthase (n-C18:0), EC 2.3.1.179, 2.3.1.41
   H+ + Malonyl-acyl-carrierprotein- + Palmitoyl-ACP => CO2 + ACP + 3-Oxooctadecanoyl-[acyl-carrier protein]  (cytosol)
   Genes: contig_16_1865657_1864572

33. 3-oxoacyl-[acyl-carrier-protein] reductase (n-C18:0), EC 1.1.1.100
   H+ + NADPH + 3-Oxooctadecanoyl-[acyl-carrier protein] <=> NADP + R-3-Hydroxyoctadecanoyl-acyl-carrierprotein-  (cytosol)
   Genes: contig_16_1866561_1865902

34. enoyl-[acyl-carrier-protein] reductase (NADH) (n-C16:1), EC 1.3.1.9
   H+ + NADH + trans-3-cis-9-palmitoleoyl-[acyl-carrier protein] <=> NAD + Hexadecenoyl-ACP  (cytosol)
   Genes: contig_16_231438_232364

35. 3-oxoacyl-[acyl-carrier-protein] synthase (n-C18:1), EC 2.3.1.179, 2.3.1.41
   H+ + Malonyl-acyl-carrierprotein- + Hexadecenoyl-ACP => CO2 + ACP + 3-oxo-cis-vacc-11-enoyl-[acyl-carrier protein]  (cytosol)
   Genes: contig_16_1865657_1864572

36. 3-oxoacyl-[acyl-carrier-protein] reductase (n-C18:1), EC 1.1.1.100
   H+ + NADPH + 3-oxo-cis-vacc-11-enoyl-[acyl-carrier protein] <=> NADP + (R)-3-hydroxy-cis-vacc-11-enoyl-[acyl-carrier protein]  (cytosol)
   Genes: contig_16_1866561_1865902

37. enoyl-[acyl-carrier-protein] reductase (NADH) (n-C18:1), EC 1.3.1.9
   H+ + NADH + trans-3-cis-11-vacceoyl-[acyl-carrier protein] <=> NAD + Octadecenoyl-ACP  (cytosol)
   Genes: contig_16_231438_232364

38. b-ketoacyl synthetase (Iso-C14:0), EC 2.3.1.179, 2.3.1.41
   12 H+ + 8 NADPH + 4 Malonyl-acyl-carrierprotein- + Iso-C6:0 ACP => 4 CO2 + 8 NADP + 4 H2O + 4 ACP + Iso-C14:0 ACP  (cytosol)
   Genes: contig_16_1865657_1864572

39. b-ketoacyl synthetase (Iso-C15:0), EC 2.3.1.179, 2.3.1.41
   12 H+ + 8 NADPH + 4 Malonyl-acyl-carrierprotein- + Iso-C7:0 ACP => 4 CO2 + 8 NADP + 4 H2O + 4 ACP + iso-C15:0 ACP  (cytosol)
   Genes: contig_16_1865657_1864572

40. b-ketoacyl synthetase (C15:0), EC 2.3.1.179, 2.3.1.41
   15 H+ + 10 NADPH + 5 Malonyl-acyl-carrierprotein- + Fatty Acid (n-C5:0 ACP) => 5 CO2 + 10 NADP + 5 H2O + 5 ACP + pentadecanoyl-ACP (n-C15:0ACP)  (cytosol)
   Genes: contig_16_1865657_1864572

41. b-ketoacyl synthetase (Iso-C16:0), EC 2.3.1.179, 2.3.1.41
   15 H+ + 10 NADPH + 5 Malonyl-acyl-carrierprotein- + Iso-C6:0 ACP => 5 CO2 + 10 NADP + 5 H2O + 5 ACP + Iso-C16:0 ACP  (cytosol)
   Genes: contig_16_1865657_1864572

42. b-ketoacyl synthetase (C17:0), EC 2.3.1.179, 2.3.1.41
   18 H+ + 12 NADPH + 6 Malonyl-acyl-carrierprotein- + Fatty Acid (n-C5:0 ACP) => 6 CO2 + 12 NADP + 6 H2O + 6 ACP + heptadecanoyl-ACP (n-C17:0ACP)  (cytosol)
   Genes: contig_16_1865657_1864572

43. MALONYL-ACPDECARBOX-RXN, EC 2.3.1.179, 2.3.1.41
   H+ + Malonyl-acyl-carrierprotein- => CO2 + Acetyl-ACP  (cytosol)
   Genes: contig_16_1865657_1864572

44. Acyl-[acyl-carrier-protein]:malonyl-[acyl-carrier-protein] C-acyltransferase (decarboxylating), EC 2.3.1.179, 2.3.1.41
   H+ + Malonyl-acyl-carrierprotein- + Acetyl-ACP => CO2 + Acetoacetyl-ACP + ACP  (cytosol)
   Genes: contig_16_1865657_1864572

Genes: contig_16_231438_232364, contig_16_1866561_1865902, contig_16_1865657_1864572

Subsystem: (5Z)-dodecenoate biosynthesis II